De Novo Triacylglycerol Biosynthesis TG(10:0/a-15:0/22:0) (PW141276)

Organism: Mus musculus
Category: Metabolic
Propagated by homology from PW032860

Description:
A triglyceride (TG, triacylglycerol, TAG, or triacylglyceride) is an ester derived from glycerol and three fatty acids. Triglycerides are the main constituents of body fat in humans and other animals, as well as vegetable fat. They are also present in the blood to enable the bidirectional transference of adipose fat and blood glucose from the liver, and are a major component of human skin oils. (Wikipedia) De novo biosynthesis of triglycerides is also known as the phosphatidic acid pathway, and it is mainly associated with the liver and adipose tissue. All membrane-localized enzymes are coloured dark green in the image. First, dihydroxyacetone phosphate (or glycerone phosphate) from glycolysis is used by the cytosolic enzyme glycerol-3-phosphate dehydrogenase [NAD(+)] to synthesize sn-glycerol 3-phosphate. Second, the mitochondrial outer membrane enzyme glycerol-3-phosphate acyltransferase esterifies an acyl-group to the sn-1 position of sn-glycerol 3-phosphate to form 1-acyl-sn-glycerol 3-phosphate (lysophosphatidic acid or LPA). The next three steps are localized to the endoplasmic reticulum membrane. The enzyme 1-acyl-sn-glycerol-3-phosphate acyltransferase converts LPA into phosphatidic acid (1,2-diacyl-sn-glycerol 3-phosphate) by esterifying an acyl-group to the sn-2 position of the glycerol backbone. Next, magnesium-dependent phosphatidate phosphatase catalyzes the conversion of phosphatidic acid into diacylglycerol. Last, the enzyme diacylglycerol O-acyltransferase synthesizes triacylglycerol from diacylglycerol and a fatty acyl-CoA.

Proteins:
Glycerol-3-phosphate dehydrogenase [NAD(+)], cytoplasmic (Gpd1, P13707); Glycerol-3-phosphate dehydrogenase [NAD(+)], cytoplasmic (Gpd1, Q5DTS5); Glycerol-3-phosphate acyltransferase; 1-acyl-sn-glycerol-3-phosphate acyltransferase

Genes in the diagram:
Gpam, Agpat1, Lpin1, Dgat1

Metabolites:
Anteisopentadecanoyl-CoA; Coenzyme A; Decanoyl-CoA; DG(10:0/a-15:0/0:0); Dihydroxyacetone phosphate; Docosanoyl-CoA; Glycerol 3-phosphate; Hydrogen Ion; LysoPA(10:0/0:0); NAD; NADH; PA(10:0/a-15:0); Phosphate; TG(10:0/a-15:0/22:0); Water

Reactions among these elements:
1. Dihydroxyacetone phosphate + NADH => Glycerol 3-phosphate + NAD; catalysed by Glycerol-3-phosphate dehydrogenase [NAD(+)], cytoplasmic (Gpd1)
2. Decanoyl-CoA + Glycerol 3-phosphate => Coenzyme A + LysoPA(10:0/0:0); catalysed by Glycerol-3-phosphate acyltransferase (Gpam), glycerol-3-phosphate acyltransferase
3. LysoPA(10:0/0:0) + Anteisopentadecanoyl-CoA => Coenzyme A + PA(10:0/a-15:0); catalysed by 1-Acyl-sn-glycerol-3-phosphate acyltransferase (Agpat2)
4. PA(10:0/a-15:0) + Water => DG(10:0/a-15:0/0:0) + Phosphate; catalysed by Phosphatidate phosphatase (Lpin1)
5. DG(10:0/a-15:0/0:0) + Docosanoyl-CoA => TG(10:0/a-15:0/22:0) + Coenzyme A; catalysed by Diacylglycerol O-acyltransferase